# Fatty acid metabolism - Pristimantibacillus lignocellulolyticus
KEGG pathway plig01212
Organism: Pristimantibacillus lignocellulolyticus (Prokaryotes > Bacteria > Bacilli > Pristimantibacillus)
Genes are placed on KEGG's reference pathway by orthology. The organism may not use every step.
Class: Pathway map

[Fatty acid biosynthesis, elongation (module M00083, complete in this genome)]
(1) Acetyl-[acyl-carrier protein] + Malonyl-[acyl-carrier protein] => Acetoacetyl-[acp]. Acetyl-[acyl-carrier protein] + Malonyl-[acyl-carrier protein] <=> Acetoacetyl-[acp] + CO2 + Acyl-carrier protein (R04355, EC 2.3.1.179). Catalysed by 3-oxoacyl-[acyl-carrier-protein] synthase II: fabF (NAG76_16175).
(2) Acetoacetyl-[acp] => (3R)-3-Hydroxybutanoyl-[acyl-carrier protein]. (3R)-3-Hydroxybutanoyl-[acyl-carrier protein] + NADP+ <=> Acetoacetyl-[acp] + NADPH + H+ (R04533, EC 1.1.1.100). Catalysed by 3-oxoacyl-[acyl-carrier protein] reductase: NAG76_00745, fabG (NAG76_16165), NAG76_16780, NAG76_17615, NAG76_19020.
(3) (3R)-3-Hydroxybutanoyl-[acyl-carrier protein] => But-2-enoyl-[acyl-carrier protein]. (3R)-3-Hydroxybutanoyl-[acyl-carrier protein] <=> But-2-enoyl-[acyl-carrier protein] + H2O (R04428, EC 4.2.1.59). Catalysed by 3-hydroxyacyl-[acyl-carrier-protein] dehydratase: fabZ (NAG76_07530).
(4) But-2-enoyl-[acyl-carrier protein] => Butyryl-[acp]. Butyryl-[acp] + NAD+ <=> But-2-enoyl-[acyl-carrier protein] + NADH + H+ (R04429, EC 1.3.1.9). Catalysed by enoyl-[acyl-carrier protein] reductase I: fabI (NAG76_17675); enoyl-[acyl-carrier protein] reductase / trans-2-enoyl-CoA reductase (NAD+): NAG76_22045. Alternatively: Butyryl-[acp] + NADP+ <=> But-2-enoyl-[acyl-carrier protein] + NADPH + H+ (R04430, EC 1.3.1.10). Catalysed by enoyl-[acyl-carrier protein] reductase I: fabI.
(5) Butyryl-[acp] + Malonyl-[acyl-carrier protein] => 3-Oxohexanoyl-[acp]. Butyryl-[acp] + Malonyl-[acyl-carrier protein] <=> 3-Oxohexanoyl-[acp] + CO2 + Acyl-carrier protein (R04952, EC 2.3.1.179). Catalysed by 3-oxoacyl-[acyl-carrier-protein] synthase II: fabF.
(6) 3-Oxohexanoyl-[acp] => (3R)-3-Hydroxyhexanoyl-[acyl-carrier protein]. (3R)-3-Hydroxyhexanoyl-[acyl-carrier protein] + NADP+ <=> 3-Oxohexanoyl-[acp] + NADPH + H+ (R04953, EC 1.1.1.100). Catalysed by 3-oxoacyl-[acyl-carrier protein] reductase: NAG76_00745, fabG, NAG76_16780, NAG76_17615, NAG76_19020.
(7) (3R)-3-Hydroxyhexanoyl-[acyl-carrier protein] => trans-Hex-2-enoyl-[acp]. (3R)-3-Hydroxyhexanoyl-[acyl-carrier protein] <=> trans-Hex-2-enoyl-[acp] + H2O (R04954, EC 4.2.1.59). Catalysed by 3-hydroxyacyl-[acyl-carrier-protein] dehydratase: fabZ.
(8) trans-Hex-2-enoyl-[acp] => Hexanoyl-[acp]. Hexanoyl-[acp] + NAD+ <=> trans-Hex-2-enoyl-[acp] + NADH + H+ (R04955, EC 1.3.1.9). Catalysed by enoyl-[acyl-carrier protein] reductase I: fabI; enoyl-[acyl-carrier protein] reductase / trans-2-enoyl-CoA reductase (NAD+): NAG76_22045. Alternatively: Hexanoyl-[acp] + NADP+ <=> trans-Hex-2-enoyl-[acp] + NADPH + H+ (R04956, EC 1.3.1.10). Catalysed by enoyl-[acyl-carrier protein] reductase I: fabI.
(9) Hexanoyl-[acp] + Malonyl-[acyl-carrier protein] => 3-Oxooctanoyl-[acp]. Hexanoyl-[acp] + Malonyl-[acyl-carrier protein] <=> 3-Oxooctanoyl-[acp] + CO2 + Acyl-carrier protein (R04957, EC 2.3.1.179). Catalysed by 3-oxoacyl-[acyl-carrier-protein] synthase II: fabF.
(10) 3-Oxooctanoyl-[acp] => (3R)-3-Hydroxyoctanoyl-[acyl-carrier protein]. (3R)-3-Hydroxyoctanoyl-[acyl-carrier protein] + NADP+ <=> 3-Oxooctanoyl-[acp] + NADPH + H+ (R04536, EC 1.1.1.100). Catalysed by 3-oxoacyl-[acyl-carrier protein] reductase: NAG76_00745, fabG, NAG76_16780, NAG76_17615, NAG76_19020.
(11) (3R)-3-Hydroxyoctanoyl-[acyl-carrier protein] => trans-Oct-2-enoyl-[acp]. (3R)-3-Hydroxyoctanoyl-[acyl-carrier protein] <=> trans-Oct-2-enoyl-[acp] + H2O (R04537, EC 4.2.1.59). Catalysed by 3-hydroxyacyl-[acyl-carrier-protein] dehydratase: fabZ.
(12) trans-Oct-2-enoyl-[acp] => Octanoyl-[acp]. Octanoyl-[acp] + NAD+ <=> trans-Oct-2-enoyl-[acp] + NADH + H+ (R04958, EC 1.3.1.9). Catalysed by enoyl-[acyl-carrier protein] reductase I: fabI; enoyl-[acyl-carrier protein] reductase / trans-2-enoyl-CoA reductase (NAD+): NAG76_22045. Alternatively: Octanoyl-[acp] + NADP+ <=> trans-Oct-2-enoyl-[acp] + NADPH + H+ (R04959, EC 1.3.1.10). Catalysed by enoyl-[acyl-carrier protein] reductase I: fabI.
(13) Octanoyl-[acp] + Malonyl-[acyl-carrier protein] => 3-Oxodecanoyl-[acp]. Octanoyl-[acp] + Malonyl-[acyl-carrier protein] <=> 3-Oxodecanoyl-[acp] + CO2 + Acyl-carrier protein (R04960, EC 2.3.1.179). Catalysed by 3-oxoacyl-[acyl-carrier-protein] synthase II: fabF.
(14) 3-Oxodecanoyl-[acp] => (3R)-3-Hydroxydecanoyl-[acyl-carrier protein]. (3R)-3-Hydroxydecanoyl-[acyl-carrier protein] + NADP+ <=> 3-Oxodecanoyl-[acp] + NADPH (R04534, EC 1.1.1.100). Catalysed by 3-oxoacyl-[acyl-carrier protein] reductase: NAG76_00745, fabG, NAG76_16780, NAG76_17615, NAG76_19020.
(15) (3R)-3-Hydroxydecanoyl-[acyl-carrier protein] => trans-Dec-2-enoyl-[acp]. (3R)-3-Hydroxydecanoyl-[acyl-carrier protein] <=> trans-Dec-2-enoyl-[acp] + H2O (R04535, EC 4.2.1.59). Catalysed by 3-hydroxyacyl-[acyl-carrier-protein] dehydratase: fabZ.
(16) trans-Dec-2-enoyl-[acp] => Decanoyl-[acp]. Decanoyl-[acp] + NAD+ <=> trans-Dec-2-enoyl-[acp] + NADH + H+ (R04961, EC 1.3.1.9). Catalysed by enoyl-[acyl-carrier protein] reductase I: fabI; enoyl-[acyl-carrier protein] reductase / trans-2-enoyl-CoA reductase (NAD+): NAG76_22045. Alternatively: Decanoyl-[acp] + NADP+ <=> trans-Dec-2-enoyl-[acp] + NADPH + H+ (R04962, EC 1.3.1.10). Catalysed by enoyl-[acyl-carrier protein] reductase I: fabI.
(17) Decanoyl-[acp] + Malonyl-[acyl-carrier protein] => 3-Oxododecanoyl-[acp]. Decanoyl-[acp] + Malonyl-[acyl-carrier protein] <=> 3-Oxododecanoyl-[acp] + CO2 + Acyl-carrier protein (R04963, EC 2.3.1.179). Catalysed by 3-oxoacyl-[acyl-carrier-protein] synthase II: fabF.
(18) 3-Oxododecanoyl-[acp] => (3R)-3-Hydroxydodecanoyl-[acyl-carrier protein]. (3R)-3-Hydroxydodecanoyl-[acyl-carrier protein] + NADP+ <=> 3-Oxododecanoyl-[acp] + NADPH + H+ (R04964, EC 1.1.1.100). Catalysed by 3-oxoacyl-[acyl-carrier protein] reductase: NAG76_00745, fabG, NAG76_16780, NAG76_17615, NAG76_19020.
(19) (3R)-3-Hydroxydodecanoyl-[acyl-carrier protein] => trans-Dodec-2-enoyl-[acp]. (3R)-3-Hydroxydodecanoyl-[acyl-carrier protein] <=> trans-Dodec-2-enoyl-[acp] + H2O (R04965, EC 4.2.1.59). Catalysed by 3-hydroxyacyl-[acyl-carrier-protein] dehydratase: fabZ.
(20) trans-Dodec-2-enoyl-[acp] => Dodecanoyl-[acyl-carrier protein]. Dodecanoyl-[acyl-carrier protein] + NAD+ <=> trans-Dodec-2-enoyl-[acp] + NADH + H+ (R04724, EC 1.3.1.9). Catalysed by enoyl-[acyl-carrier protein] reductase I: fabI; enoyl-[acyl-carrier protein] reductase / trans-2-enoyl-CoA reductase (NAD+): NAG76_22045. Alternatively: Dodecanoyl-[acyl-carrier protein] + NADP+ <=> trans-Dodec-2-enoyl-[acp] + NADPH + H+ (R04725, EC 1.3.1.10). Catalysed by enoyl-[acyl-carrier protein] reductase I: fabI.
(21) Dodecanoyl-[acyl-carrier protein] + Malonyl-[acyl-carrier protein] => 3-Oxotetradecanoyl-[acp]. Dodecanoyl-[acyl-carrier protein] + Malonyl-[acyl-carrier protein] <=> 3-Oxotetradecanoyl-[acp] + CO2 + Acyl-carrier protein (R04726, EC 2.3.1.179). Catalysed by 3-oxoacyl-[acyl-carrier-protein] synthase II: fabF.
(22) 3-Oxotetradecanoyl-[acp] => (3R)-3-Hydroxytetradecanoyl-[acyl-carrier protein]. (3R)-3-Hydroxytetradecanoyl-[acyl-carrier protein] + NADP+ <=> 3-Oxotetradecanoyl-[acp] + NADPH + H+ (R04566, EC 1.1.1.100). Catalysed by 3-oxoacyl-[acyl-carrier protein] reductase: NAG76_00745, fabG, NAG76_16780, NAG76_17615, NAG76_19020.
(23) (3R)-3-Hydroxytetradecanoyl-[acyl-carrier protein] => trans-Tetradec-2-enoyl-[acp]. (3R)-3-Hydroxytetradecanoyl-[acyl-carrier protein] <=> trans-Tetradec-2-enoyl-[acp] + H2O (R04568, EC 4.2.1.59). Catalysed by 3-hydroxyacyl-[acyl-carrier-protein] dehydratase: fabZ.
(24) trans-Tetradec-2-enoyl-[acp] => Tetradecanoyl-[acp]. Tetradecanoyl-[acp] + NAD+ <=> trans-Tetradec-2-enoyl-[acp] + NADH + H+ (R04966, EC 1.3.1.9). Catalysed by enoyl-[acyl-carrier protein] reductase I: fabI; enoyl-[acyl-carrier protein] reductase / trans-2-enoyl-CoA reductase (NAD+): NAG76_22045. Alternatively: Tetradecanoyl-[acp] + NADP+ <=> trans-Tetradec-2-enoyl-[acp] + NADPH + H+ (R04967, EC 1.3.1.10). Catalysed by enoyl-[acyl-carrier protein] reductase I: fabI.
(25) Tetradecanoyl-[acp] + Malonyl-[acyl-carrier protein] => 3-Oxohexadecanoyl-[acp]. Tetradecanoyl-[acp] + Malonyl-[acyl-carrier protein] <=> 3-Oxohexadecanoyl-[acp] + CO2 + Acyl-carrier protein (R04968, EC 2.3.1.179). Catalysed by 3-oxoacyl-[acyl-carrier-protein] synthase II: fabF.
(26) 3-Oxohexadecanoyl-[acp] => (3R)-3-Hydroxypalmitoyl-[acyl-carrier protein]. (3R)-3-Hydroxypalmitoyl-[acyl-carrier protein] + NADP+ <=> 3-Oxohexadecanoyl-[acp] + NADPH + H+ (R04543, EC 1.1.1.100). Catalysed by 3-oxoacyl-[acyl-carrier protein] reductase: NAG76_00745, fabG, NAG76_16780, NAG76_17615, NAG76_19020.
(27) (3R)-3-Hydroxypalmitoyl-[acyl-carrier protein] => trans-Hexadec-2-enoyl-[acp]. (3R)-3-Hydroxypalmitoyl-[acyl-carrier protein] <=> trans-Hexadec-2-enoyl-[acp] + H2O (R04544, EC 4.2.1.59). Catalysed by 3-hydroxyacyl-[acyl-carrier-protein] dehydratase: fabZ.
(28) trans-Hexadec-2-enoyl-[acp] => Hexadecanoyl-[acp]. Hexadecanoyl-[acp] + NAD+ <=> trans-Hexadec-2-enoyl-[acp] + NADH + H+ (R04969, EC 1.3.1.9). Catalysed by enoyl-[acyl-carrier protein] reductase I: fabI; enoyl-[acyl-carrier protein] reductase / trans-2-enoyl-CoA reductase (NAD+): NAG76_22045. Alternatively: Hexadecanoyl-[acp] + NADP+ <=> trans-Hexadec-2-enoyl-[acp] + NADPH + H+ (R04970, EC 1.3.1.10). Catalysed by enoyl-[acyl-carrier protein] reductase I: fabI.

[Fatty acid biosynthesis, initiation (module M00082, complete in this genome)]
(1) Acetyl-CoA => Malonyl-CoA. ATP + Acetyl-CoA + HCO3- <=> ADP + Orthophosphate + Malonyl-CoA (R00742, EC 6.4.1.2). Catalysed by acetyl-CoA carboxylase, biotin carboxylase subunit: accC (NAG76_20945); acetyl-CoA carboxylase carboxyl transferase subunit alpha: NAG76_13380; acetyl-CoA carboxylase carboxyl transferase subunit beta: accD (NAG76_13375); acetyl-CoA carboxylase biotin carboxyl carrier protein: accB (NAG76_20950).
(2) Malonyl-CoA => Malonyl-[acyl-carrier protein]. Malonyl-CoA + Acyl-carrier protein <=> CoA + Malonyl-[acyl-carrier protein] (R01626, EC 2.3.1.39). Catalysed by [acyl-carrier-protein] S-malonyltransferase: fabD (NAG76_16160), fabD (NAG76_19040).
(3) From the substrate of step 1: Acetyl-CoA => Acetyl-[acyl-carrier protein]. Reaction R01624. No gene is listed for this step.
(4) Acetyl-[acyl-carrier protein] + Malonyl-[acyl-carrier protein] => Acetoacetyl-[acp]. Reaction R04355 (fabF), as in step 1 of module M00083.
* Alternative to steps 3-4: Acetyl-CoA + Malonyl-[acyl-carrier protein] => Acetoacetyl-[acp]. Acetyl-CoA + Malonyl-[acyl-carrier protein] <=> Acetoacetyl-[acp] + CoA + CO2 (R10707, EC 2.3.1.180). Catalysed by 3-oxoacyl-[acyl-carrier-protein] synthase III: NAG76_03075, NAG76_16155, NAG76_19005.

[Further reactions]
* (S)-3-Hydroxyhexadecanoyl-CoA <=> 3-Oxopalmitoyl-CoA. (S)-3-Hydroxyhexadecanoyl-CoA + NAD+ <=> 3-Oxopalmitoyl-CoA + NADH + H+ (R04737, EC 1.1.1.35). Catalysed by 3-hydroxyacyl-CoA dehydrogenase: NAG76_06425; 3-hydroxyacyl-CoA dehydrogenase: NAG76_09910.
* 3-Oxopalmitoyl-CoA <=> Tetradecanoyl-CoA + Acetyl-CoA. Tetradecanoyl-CoA + Acetyl-CoA <=> CoA + 3-Oxopalmitoyl-CoA (R03991, EC 2.3.1.16). Catalysed by acetyl-CoA acyltransferase: NAG76_09915.
* (S)-3-Hydroxytetradecanoyl-CoA <=> 3-Oxotetradecanoyl-CoA. (S)-3-Hydroxytetradecanoyl-CoA + NAD+ <=> 3-Oxotetradecanoyl-CoA + NADH (R04739, EC 1.1.1.35). Catalysed by 3-hydroxyacyl-CoA dehydrogenase: NAG76_06425; 3-hydroxyacyl-CoA dehydrogenase: NAG76_09910.
* 3-Oxotetradecanoyl-CoA <=> Lauroyl-CoA + Acetyl-CoA. Lauroyl-CoA + Acetyl-CoA <=> CoA + 3-Oxotetradecanoyl-CoA (R03858, EC 2.3.1.16). Catalysed by acetyl-CoA acyltransferase: NAG76_09915.
* (S)-3-Hydroxydodecanoyl-CoA <=> 3-Oxododecanoyl-CoA. (S)-3-Hydroxydodecanoyl-CoA + NAD+ <=> 3-Oxododecanoyl-CoA + NADH + H+ (R04741, EC 1.1.1.35). Catalysed by 3-hydroxyacyl-CoA dehydrogenase: NAG76_06425; 3-hydroxyacyl-CoA dehydrogenase: NAG76_09910.
* 3-Oxododecanoyl-CoA <=> Decanoyl-CoA + Acetyl-CoA. Decanoyl-CoA + Acetyl-CoA <=> CoA + 3-Oxododecanoyl-CoA (R04742, EC 2.3.1.16). Catalysed by acetyl-CoA acyltransferase: NAG76_09915.
* (S)-Hydroxydecanoyl-CoA <=> 3-Oxodecanoyl-CoA. (S)-Hydroxydecanoyl-CoA + NAD+ <=> 3-Oxodecanoyl-CoA + NADH + H+ (R04743, EC 1.1.1.35). Catalysed by 3-hydroxyacyl-CoA dehydrogenase: NAG76_06425; 3-hydroxyacyl-CoA dehydrogenase: NAG76_09910.
* 3-Oxodecanoyl-CoA <=> Octanoyl-CoA + Acetyl-CoA. Octanoyl-CoA + Acetyl-CoA <=> CoA + 3-Oxodecanoyl-CoA (R03778, EC 2.3.1.16). Catalysed by acetyl-CoA acyltransferase: NAG76_09915.
* (S)-3-Hydroxyoctanoyl-CoA <=> 3-Oxooctanoyl-CoA. (S)-3-Hydroxyoctanoyl-CoA + NAD+ <=> 3-Oxooctanoyl-CoA + NADH + H+ (R04745, EC 1.1.1.35). Catalysed by 3-hydroxyacyl-CoA dehydrogenase: NAG76_06425; 3-hydroxyacyl-CoA dehydrogenase: NAG76_09910.
* 3-Oxooctanoyl-CoA <=> Hexanoyl-CoA + Acetyl-CoA. Hexanoyl-CoA + Acetyl-CoA <=> CoA + 3-Oxooctanoyl-CoA (R04747, EC 2.3.1.16). Catalysed by acetyl-CoA acyltransferase: NAG76_09915.
* (S)-Hydroxyhexanoyl-CoA <=> 3-Oxohexanoyl-CoA. (S)-Hydroxyhexanoyl-CoA + NAD+ <=> 3-Oxohexanoyl-CoA + NADH + H+ (R04748, EC 1.1.1.35). Catalysed by 3-hydroxyacyl-CoA dehydrogenase: NAG76_06425; 3-hydroxyacyl-CoA dehydrogenase: NAG76_09910.
* 3-Oxohexanoyl-CoA <=> Butanoyl-CoA + Acetyl-CoA. Acetyl-CoA + Butanoyl-CoA <=> CoA + 3-Oxohexanoyl-CoA (R01177, EC 2.3.1.16, 2.3.1.9). Catalysed by acetyl-CoA C-acetyltransferase: NAG76_18040; acetyl-CoA acyltransferase: NAG76_09915.
* (S)-3-Hydroxybutanoyl-CoA <=> Acetoacetyl-CoA. (S)-3-Hydroxybutanoyl-CoA + NAD+ <=> Acetoacetyl-CoA + NADH + H+ (R01975, EC 1.1.1.35). Catalysed by 3-hydroxyacyl-CoA dehydrogenase: NAG76_06425; 3-hydroxyacyl-CoA dehydrogenase: NAG76_09910.
* Acetoacetyl-CoA <=> Acetyl-CoA. 2 Acetyl-CoA <=> CoA + Acetoacetyl-CoA (R00238, EC 2.3.1.16, 2.3.1.9). Catalysed by acetyl-CoA C-acetyltransferase: NAG76_18040; acetyl-CoA acyltransferase: NAG76_09915.
* Hexadecanoic acid => Palmitoyl-CoA. ATP + Hexadecanoic acid + CoA <=> AMP + Palmitoyl-CoA + Diphosphate (R01280, EC 6.2.1.3). Catalysed by long-chain-fatty-acid---CoA ligase: NAG76_09925.
* Hexadecanoyl-[acp] => 3-Oxostearoyl-[acp]. Hexadecanoyl-[acp] + Malonyl-[acyl-carrier protein] <=> 3-Oxostearoyl-[acp] + Acyl-carrier protein + CO2 (R07762, EC 2.3.1.179). Catalysed by 3-oxoacyl-[acyl-carrier-protein] synthase II: fabF.
* 3-Oxostearoyl-[acp] => (3R)-3-Hydroxyoctadecanoyl-[acyl-carrier protein]. 3-Oxostearoyl-[acp] + NADPH + H+ <=> (3R)-3-Hydroxyoctadecanoyl-[acyl-carrier protein] + NADP+ (R07763, EC 1.1.1.100). Catalysed by 3-oxoacyl-[acyl-carrier protein] reductase: NAG76_00745, fabG, NAG76_16780, NAG76_17615, NAG76_19020.
* (3R)-3-Hydroxyoctadecanoyl-[acyl-carrier protein] => (2E)-Octadecenoyl-[acp]. (3R)-3-Hydroxyoctadecanoyl-[acyl-carrier protein] <=> (2E)-Octadecenoyl-[acp] + H2O (R07764, EC 2.3.1.-, 4.2.1.-). Catalysed by 3-hydroxyacyl-[acyl-carrier-protein] dehydratase: fabZ.
* (2E)-Octadecenoyl-[acp] => Octadecanoyl-[acyl-carrier protein]. (2E)-Octadecenoyl-[acp] + NADH + H+ <=> Octadecanoyl-[acyl-carrier protein] + NAD+ (R07765, EC 1.3.1.9). Catalysed by enoyl-[acyl-carrier protein] reductase I: fabI.

[Modules complete in this genome]
* beta-Oxidation, acyl-CoA synthesis (M00086)
* Fatty acid biosynthesis, initiation (M00082)
* Fatty acid biosynthesis, elongation (M00083)
